# Metabolic pathways - Mycobacterium tuberculosis Haarlem (part 3 of 8)
KEGG pathway mtul01100
Organism: Mycobacterium tuberculosis Haarlem (Prokaryotes > Bacteria > Actinomycetota > Mycobacterium)
Projected from a reference pathway through KEGG orthologs, so not all of it need apply to this organism.

Methylcitrate cycle (module M00982, complete in this genome):
Step 4: (Z)-But-2-ene-1,2,3-tricarboxylate <=> (2S,3R)-3-Hydroxybutane-1,2,3-tricarboxylate. (2S,3R)-3-Hydroxybutane-1,2,3-tricarboxylate <=> (Z)-But-2-ene-1,2,3-tricarboxylate + H2O (R04425, EC 4.2.1.99). Catalysed by aconitate hydratase A / 2-methylisocitrate dehydratase: TBHG_01454.
Step 5: (2S,3R)-3-Hydroxybutane-1,2,3-tricarboxylate <=> Succinate. (2S,3R)-3-Hydroxybutane-1,2,3-tricarboxylate <=> Pyruvate + Succinate (R00409, EC 4.1.3.30). Catalysed by isocitrate/methylisocitrate lyase: TBHG_00464, TBHG_01872.
Step 6: Succinate <=> Fumarate. Reaction R02164 (TBHG_00248, TBHG_03255, TBHG_00247, TBHG_03256, TBHG_03253, TBHG_03254, TBHG_01531, TBHG_01532, TBHG_01533, TBHG_01534), as in step 8 of module M00009.
Step 7: Fumarate <=> (S)-Malate. Reaction R01082 (TBHG_01082), as in step 9 of module M00009.
Step 8: (S)-Malate <=> Oxaloacetate. Reaction R00342 (TBHG_01224), as in step 10 of module M00009. Alternatively: Reaction R00361 (TBHG_02782), as in step 10 of module M00009.

Pyrimidine deoxyribonucleotide biosynthesis, UDP => dTTP (module M00938, complete in this genome):
Step 1: UDP <=> dUDP. Reaction R02018 (TBHG_02980, TBHG_03897, TBHG_00233, TBHG_01937, TBHG_02977), as in step 7 of module M00053.
Step 2: dUDP <=> dUTP. Reaction R02331 (TBHG_02386), as in step 8 of module M00053.
Step 3: dUTP <=> dUMP. dUTP + H2O <=> dUMP + Diphosphate (R02100, EC 3.6.1.23). Catalysed by dUTP diphosphatase: TBHG_02633.
Step 4: dUMP <=> dTMP. dUMP + 5,10-Methylenetetrahydrofolate <=> Dihydrofolate + dTMP (R02101, EC 2.1.1.45). Catalysed by thymidylate synthase: TBHG_02696. Alternatively: 5,10-Methylenetetrahydrofolate + dUMP + NADPH + H+ <=> Tetrahydrofolate + dTMP + NADP+ (R06613, EC 2.1.1.148). Catalysed by thymidylate synthase (FAD): TBHG_02686.
Step 5: dTMP <=> dTDP. ATP + dTMP <=> ADP + dTDP (R02094, EC 2.7.4.9). Catalysed by dTMP kinase: TBHG_03183.
Step 6: dTDP <=> dTTP. ATP + dTDP <=> ADP + dTTP (R02093, EC 2.7.4.6). Catalysed by nucleoside-diphosphate kinase: TBHG_02386.

UDP-MurNAc biosynthesis, Fru-6P => UDP-MurNAc (module M00995, complete in this genome):
Step 1: D-Fructose 6-phosphate <=> D-Glucosamine 6-phosphate. L-Glutamine + D-Fructose 6-phosphate <=> L-Glutamate + D-Glucosamine 6-phosphate (R00768, EC 2.6.1.16). Catalysed by glutamine---fructose-6-phosphate transaminase (isomerizing): TBHG_03369.
Step 2: D-Glucosamine 6-phosphate <=> alpha-D-Glucosamine 1-phosphate. alpha-D-Glucosamine 1-phosphate <=> D-Glucosamine 6-phosphate (R02060, EC 5.4.2.10). Catalysed by phosphoglucosamine mutase: TBHG_03374.
Step 3: alpha-D-Glucosamine 1-phosphate <=> N-Acetyl-alpha-D-glucosamine 1-phosphate. Acetyl-CoA + alpha-D-Glucosamine 1-phosphate <=> CoA + N-Acetyl-alpha-D-glucosamine 1-phosphate (R05332, EC 2.3.1.157). Catalysed by bifunctional UDP-N-acetylglucosamine pyrophosphorylase / glucosamine-1-phosphate N-acetyltransferase: TBHG_01002.
Step 4: N-Acetyl-alpha-D-glucosamine 1-phosphate <=> UDP-N-acetyl-alpha-D-glucosamine. UTP + N-Acetyl-alpha-D-glucosamine 1-phosphate <=> Diphosphate + UDP-N-acetyl-alpha-D-glucosamine (R00416, EC 2.7.7.23). Catalysed by bifunctional UDP-N-acetylglucosamine pyrophosphorylase / glucosamine-1-phosphate N-acetyltransferase: TBHG_01002.
Step 5: UDP-N-acetyl-alpha-D-glucosamine <=> UDP-N-acetyl-3-(1-carboxyvinyl)-D-glucosamine. Phosphoenolpyruvate + UDP-N-acetyl-alpha-D-glucosamine <=> UDP-N-acetyl-3-(1-carboxyvinyl)-D-glucosamine + Orthophosphate (R00660, EC 2.5.1.7). Catalysed by UDP-N-acetylglucosamine 1-carboxyvinyltransferase: TBHG_01300.
Step 6: UDP-N-acetyl-3-(1-carboxyvinyl)-D-glucosamine <=> UDP-N-acetylmuramate. UDP-N-acetylmuramate + NAD+ <=> UDP-N-acetyl-3-(1-carboxyvinyl)-D-glucosamine + NADH + H+ (R03191, EC 1.3.1.98). Catalysed by UDP-N-acetylmuramate dehydrogenase: TBHG_00480. Alternatively: UDP-N-acetylmuramate + NADP+ <=> UDP-N-acetyl-3-(1-carboxyvinyl)-D-glucosamine + NADPH + H+ (R03192, EC 1.3.1.98). Catalysed by UDP-N-acetylmuramate dehydrogenase: TBHG_00480.

Glyoxylate cycle (module M00012, complete in this genome):
Step 1: Acetyl-CoA + Oxaloacetate <=> Citrate. Reaction R00351 (TBHG_00877, TBHG_00884, TBHG_01114), as in step 1 of module M00009.
Step 2: Citrate <=> cis-Aconitate. Reaction R01325 (TBHG_01454), as in step 2 of module M00009.
Step 3: cis-Aconitate <=> Isocitrate. Reaction R01900 (TBHG_01454), as in step 2 of module M00009.
Step 4: Isocitrate <=> Glyoxylate. Isocitrate <=> Succinate + Glyoxylate (R00479, EC 4.1.3.1). Catalysed by isocitrate/methylisocitrate lyase: TBHG_00464, TBHG_01872.
Step 5: Acetyl-CoA + Glyoxylate <=> (S)-Malate. (S)-Malate + CoA <=> Acetyl-CoA + H2O + Glyoxylate (R00472, EC 2.3.3.9). Catalysed by malate synthase: TBHG_01793.
Step 6: (S)-Malate <=> Oxaloacetate. Reaction R00342 (TBHG_01224), as in step 10 of module M00009.

Mycolic acid biosynthesis, meromycolic acid + alpha-carboxyacyl-CoA + trehalose => TMM => TDM/mAGP/GMM (module M00887, complete in this genome):
Step 1: Very-long-chain acyl-CoA <=> Very-long-chain alpha-carboxyacyl-CoA. ATP + Very-long-chain acyl-CoA + HCO3- <=> ADP + Orthophosphate + Very-long-chain alpha-carboxyacyl-CoA (R13256, EC 6.4.1.-). Catalysed by acetyl-CoA/propionyl-CoA/long-chain acyl-CoA carboxylase, biotin carboxylase, biotin carboxyl carrier protein: TBHG_03221; long-chain acyl-CoA carboxylase carboxyl transferase subunit: TBHG_03737; propionyl-CoA/long-chain acyl-CoA carboxylase carboxyl transferase subunit: TBHG_03216; acyl-CoA carboxylase epsilon subunit: TBHG_03217.
Step 2: New starting compound: Meromycolic acid <=> Meromycoloyl-[acp Pks13]. ATP + Meromycolic acid + Acyl-carrier protein <=> AMP + Diphosphate + Meromycoloyl-[acp Pks13] (R13274, EC 6.2.1.-). Catalysed by fatty acyl-AMP ligase FadD32: TBHG_03739.
Step 3: Meromycoloyl-[acp Pks13] + Very-long-chain alpha-carboxyacyl-CoA + alpha,alpha-Trehalose <=> Trehalose mycolic-beta-ketoester. Meromycoloyl-[acp] + Very-long-chain alpha-carboxyacyl-CoA + alpha,alpha-Trehalose <=> Trehalose mycolic-beta-ketoester + CoA + CO2 + Acyl-carrier protein (R13275). Catalysed by polyketide synthase 13: TBHG_03738.
Step 4: Trehalose mycolic-beta-ketoester <=> Trehalose monomycolate. Trehalose monomycolate + NADP+ <=> Trehalose mycolic-beta-ketoester + NADPH + H+ (R13276). Catalysed by mycolic acid reductase: TBHG_02446.
Step 5: Trehalose monomycolate <=> Trehalose dimycolate. 2 Trehalose monomycolate <=> alpha,alpha-Trehalose + Trehalose dimycolate (R13277, EC 2.3.1.122). Catalysed by diacylglycerol O-acyltransferase / trehalose O-mycolyltransferase / mycolyltransferase Ag85: TBHG_00129, TBHG_01841, TBHG_03742.
Step 6: From the product of step 4: Trehalose monomycolate <=> mAGP. Trehalose monomycolate + AGP <=> alpha,alpha-Trehalose + mAGP (R13278, EC 2.3.1.-). Catalysed by diacylglycerol O-acyltransferase / trehalose O-mycolyltransferase / mycolyltransferase Ag85: TBHG_00129, TBHG_01841, TBHG_03742.
Step 7: From the product of step 4: Trehalose monomycolate + D-Glucose <=> Glucose monomycolate. Trehalose monomycolate + D-Glucose <=> alpha,alpha-Trehalose + Glucose monomycolate (R13280, EC 2.3.1.-). Catalysed by diacylglycerol O-acyltransferase / trehalose O-mycolyltransferase / mycolyltransferase Ag85: TBHG_00129, TBHG_01841, TBHG_03742.

Ornithine biosynthesis, glutamate => ornithine (module M00028, complete in this genome):
Step 1: L-Glutamate <=> N-Acetyl-L-glutamate. Acetyl-CoA + L-Glutamate <=> CoA + N-Acetyl-L-glutamate (R00259, EC 2.3.1.1). Catalysed by amino-acid N-acetyltransferase: TBHG_02679; glutamate N-acetyltransferase / amino-acid N-acetyltransferase: TBHG_01615; N-acetylglutamate synthase: TBHG_00424.
Step 2: N-Acetyl-L-glutamate <=> N-Acetyl-L-glutamate 5-phosphate. ATP + N-Acetyl-L-glutamate <=> ADP + N-Acetyl-L-glutamate 5-phosphate (R02649, EC 2.7.2.8). Catalysed by acetylglutamate kinase: TBHG_01616.
Step 3: N-Acetyl-L-glutamate 5-phosphate <=> N-Acetyl-L-glutamate 5-semialdehyde. N-Acetyl-L-glutamate 5-semialdehyde + Orthophosphate + NADP+ <=> N-Acetyl-L-glutamate 5-phosphate + NADPH + H+ (R03443, EC 1.2.1.38). Catalysed by N-acetyl-gamma-glutamyl-phosphate reductase: TBHG_01614.
Step 4: N-Acetyl-L-glutamate 5-semialdehyde <=> N-Acetylornithine. N-Acetylornithine + 2-Oxoglutarate <=> N-Acetyl-L-glutamate 5-semialdehyde + L-Glutamate (R02283, EC 2.6.1.11). Catalysed by acetylornithine/N-succinyldiaminopimelate aminotransferase: TBHG_01617.
Step 5: N-Acetylornithine <=> L-Ornithine. N-Acetylornithine + L-Glutamate <=> L-Ornithine + N-Acetyl-L-glutamate (R02282, EC 2.3.1.35). Catalysed by glutamate N-acetyltransferase / amino-acid N-acetyltransferase: TBHG_01615.

Guanine ribonucleotide biosynthesis, IMP => GDP,GTP (module M00050, complete in this genome):
Step 1: IMP <=> Xanthosine 5'-phosphate. IMP + NAD+ + H2O <=> Xanthosine 5'-phosphate + NADH + H+ (R01130, EC 1.1.1.205). Catalysed by IMP dehydrogenase: TBHG_03347, TBHG_03348.
Step 2: Xanthosine 5'-phosphate <=> GMP. ATP + Xanthosine 5'-phosphate + Ammonia <=> AMP + Diphosphate + GMP (R01230, EC 6.3.5.2). Catalysed by GMP synthase (glutamine-hydrolysing): TBHG_03333. Alternatively: ATP + Xanthosine 5'-phosphate + L-Glutamine + H2O <=> AMP + Diphosphate + GMP + L-Glutamate (R01231, EC 6.3.5.2). Catalysed by GMP synthase (glutamine-hydrolysing): TBHG_03333.
Step 3: GMP <=> GDP. ATP + GMP <=> ADP + GDP (R00332, EC 2.7.4.8). Catalysed by guanylate kinase: TBHG_01369.
Step 4: GDP <=> GTP. ATP + GDP <=> ADP + GTP (R00330, EC 2.7.4.6). Catalysed by nucleoside-diphosphate kinase: TBHG_02386.

Pyrimidine ribonucleotide biosynthesis, UMP => UDP/UTP,CDP/CTP (module M00052, complete in this genome):
Step 1: UMP <=> UDP. ATP + UMP <=> ADP + UDP (R00158, EC 2.7.4.22). Catalysed by uridylate kinase: TBHG_02812.
Step 2: UDP <=> UTP. ATP + UDP <=> ADP + UTP (R00156, EC 2.7.4.6). Catalysed by nucleoside-diphosphate kinase: TBHG_02386.
Step 3: UTP <=> CTP. ATP + UTP + Ammonia <=> ADP + Orthophosphate + CTP (R00571, EC 6.3.4.2). Catalysed by CTP synthase: TBHG_01657. Alternatively: ATP + UTP + L-Glutamine + H2O <=> ADP + Orthophosphate + CTP + L-Glutamate (R00573, EC 6.3.4.2). Catalysed by CTP synthase: TBHG_01657.
Step 4: CTP <=> CDP. ATP + CDP <=> ADP + CTP (R00570, EC 2.7.4.6). Catalysed by nucleoside-diphosphate kinase: TBHG_02386.

NAD biosynthesis, aspartate => quinolinate => NAD (module M00115, complete in this genome):
Step 1: L-Aspartate <=> Iminoaspartate. L-Aspartate + Oxygen <=> Iminoaspartate + Hydrogen peroxide (R00481, EC 1.4.3.16). Catalysed by L-aspartate oxidase: TBHG_01556.
Step 2: Iminoaspartate <=> Quinolinate. Quinolinate + 2 H2O + Orthophosphate <=> Iminoaspartate + Glycerone phosphate (R04292, EC 2.5.1.72). Catalysed by quinolinate synthase: TBHG_01555.
Step 3: Quinolinate <=> Nicotinate D-ribonucleotide. Nicotinate D-ribonucleotide + Diphosphate + CO2 <=> Quinolinate + 5-Phospho-alpha-D-ribose 1-diphosphate (R03348, EC 2.4.2.19). Catalysed by nicotinate-nucleotide pyrophosphorylase (carboxylating): TBHG_01557.
Step 4: Nicotinate D-ribonucleotide <=> Deamino-NAD+. ATP + Nicotinate D-ribonucleotide <=> Diphosphate + Deamino-NAD+ (R03005, EC 2.7.7.1, 2.7.7.18). Catalysed by nicotinate-nucleotide adenylyltransferase: TBHG_02360; HTH-type transcriptional regulator, transcriptional repressor of NAD biosynthesis genes: TBHG_00212.
Step 5: Deamino-NAD+ <=> NAD+. ATP + Deamino-NAD+ + L-Glutamine + H2O <=> AMP + Diphosphate + NAD+ + L-Glutamate (R00257, EC 6.3.5.1). Catalysed by NAD+ synthase (glutamine-hydrolysing): TBHG_02379.

Pantothenate biosynthesis, valine/L-aspartate => pantothenate (module M00119, complete in this genome):
Step 1: L-Valine <=> 3-Methyl-2-oxobutanoic acid. Reaction R01214 (TBHG_02162), as in step 5 of module M00019.
Step 2: 3-Methyl-2-oxobutanoic acid <=> 2-Dehydropantoate. 5,10-Methylenetetrahydrofolate + 3-Methyl-2-oxobutanoic acid + H2O <=> Tetrahydrofolate + 2-Dehydropantoate (R01226, EC 2.1.2.11). Catalysed by 3-methyl-2-oxobutanoate hydroxymethyltransferase: TBHG_02178.
Step 3: 2-Dehydropantoate <=> (R)-Pantoate. (R)-Pantoate + NADP+ <=> 2-Dehydropantoate + NADPH + H+ (R02472, EC 1.1.1.169). Catalysed by 2-dehydropantoate 2-reductase: TBHG_02509.
Step 4: New starting compound: L-Aspartate <=> beta-Alanine. L-Aspartate <=> beta-Alanine + CO2 (R00489, EC 4.1.1.11, 4.1.1.15). Catalysed by aspartate 1-decarboxylase: TBHG_03864; glutamate decarboxylase: TBHG_03365.
Step 5: (R)-Pantoate + beta-Alanine <=> Pantothenate. ATP + (R)-Pantoate + beta-Alanine <=> AMP + Diphosphate + Pantothenate (R02473, EC 6.3.2.1). Catalysed by pantoate--beta-alanine ligase: TBHG_04165.

Coenzyme A biosynthesis, pantothenate => CoA (module M00120, complete in this genome):
Step 1: Pantothenate <=> D-4'-Phosphopantothenate. ATP + Pantothenate <=> ADP + D-4'-Phosphopantothenate (R03018, EC 2.7.1.33). Catalysed by type I pantothenate kinase: TBHG_01076; type III pantothenate kinase: TBHG_03863.
Step 2: D-4'-Phosphopantothenate <=> (R)-4'-Phosphopantothenoyl-L-cysteine. CTP + D-4'-Phosphopantothenate + L-Cysteine <=> CMP + Diphosphate + (R)-4'-Phosphopantothenoyl-L-cysteine (R04231, EC 6.3.2.5). Catalysed by phosphopantothenoylcysteine decarboxylase / phosphopantothenate---cysteine ligase: TBHG_01371.
Step 3: (R)-4'-Phosphopantothenoyl-L-cysteine <=> Pantetheine 4'-phosphate. (R)-4'-Phosphopantothenoyl-L-cysteine <=> Pantetheine 4'-phosphate + CO2 (R03269, EC 4.1.1.36). Catalysed by phosphopantothenoylcysteine decarboxylase / phosphopantothenate---cysteine ligase: TBHG_01371.
Step 4: Pantetheine 4'-phosphate <=> Dephospho-CoA. ATP + Pantetheine 4'-phosphate <=> Diphosphate + Dephospho-CoA (R03035, EC 2.7.7.3). Catalysed by pantetheine-phosphate adenylyltransferase: TBHG_02895.
Step 5: Dephospho-CoA <=> CoA. ATP + Dephospho-CoA <=> ADP + CoA (R00130, EC 2.7.1.24). Catalysed by dephospho-CoA kinase: TBHG_01592.

Biotin biosynthesis, pimeloyl-ACP/CoA => biotin (module M00123, complete in this genome):
Step 1: Pimeloyl-[acyl-carrier protein] <=> 8-Amino-7-oxononanoate. Pimeloyl-[acyl-carrier protein] + L-Alanine <=> 8-Amino-7-oxononanoate + Acyl-carrier protein + CO2 (R10124, EC 2.3.1.47). Catalysed by 8-amino-7-oxononanoate synthase: TBHG_00032, TBHG_01547.
Step 2: New starting compound: Pimeloyl-CoA <=> 8-Amino-7-oxononanoate. Pimeloyl-CoA + L-Alanine <=> 8-Amino-7-oxononanoate + CoA + CO2 (R03210, EC 2.3.1.47). Catalysed by 8-amino-7-oxononanoate synthase: TBHG_00032, TBHG_01547.
Step 3: 8-Amino-7-oxononanoate <=> 7,8-Diaminononanoate. S-Adenosyl-L-methionine + 8-Amino-7-oxononanoate <=> S-Adenosyl-4-methylthio-2-oxobutanoate + 7,8-Diaminononanoate (R03231, EC 2.6.1.62). Catalysed by adenosylmethionine---8-amino-7-oxononanoate aminotransferase: TBHG_01546.
Step 4: 7,8-Diaminononanoate <=> Dethiobiotin. ATP + 7,8-Diaminononanoate + CO2 <=> ADP + Orthophosphate + Dethiobiotin (R03182, EC 6.3.3.3). Catalysed by dethiobiotin synthetase: TBHG_01548.
Step 5: Dethiobiotin <=> Biotin. Dethiobiotin + Sulfur donor + 2 S-Adenosyl-L-methionine + 2 e- + 2 H+ <=> Biotin + 2 L-Methionine + 2 5'-Deoxyadenosine (R01078, EC 2.8.1.6). Catalysed by biotin synthase: TBHG_01551.

Ergothioneine biosynthesis, bacteria, histidine => ergothioneine (module M01062, complete in this genome):
Step 1: L-Glutamate + L-Cysteine <=> gamma-L-Glutamyl-L-cysteine. ATP + L-Glutamate + L-Cysteine <=> ADP + Orthophosphate + gamma-L-Glutamyl-L-cysteine (R00894, EC 6.3.2.2). Catalysed by glutamate---cysteine ligase: TBHG_03639; glutamate---cysteine ligase / carboxylate-amine ligase: TBHG_00429.
Step 2: New starting compound: L-Histidine <=> Hercynine. L-Histidine + 3 S-Adenosyl-L-methionine + H+ <=> Hercynine + 3 S-Adenosyl-L-homocysteine (R01169, EC 2.1.1.44). Catalysed by L-histidine Nalpha-methyltransferase: TBHG_03636.
Step 3: gamma-L-Glutamyl-L-cysteine + Hercynine <=> gamma-L-Glutamyl-S-(hercyn-2-yl)-L-cysteine S-oxide. Hercynine + gamma-L-Glutamyl-L-cysteine + Oxygen <=> gamma-L-Glutamyl-S-(hercyn-2-yl)-L-cysteine S-oxide + H2O (R11013, EC 1.14.99.50). Catalysed by gamma-glutamyl hercynylcysteine S-oxide synthase: TBHG_03638.
Step 4: gamma-L-Glutamyl-S-(hercyn-2-yl)-L-cysteine S-oxide <=> S-(Hercyn-2-yl)-L-cysteine S-oxide. gamma-L-Glutamyl-S-(hercyn-2-yl)-L-cysteine S-oxide + H2O <=> S-(Hercyn-2-yl)-L-cysteine S-oxide + L-Glutamate (R11021, EC 3.5.1.118). Catalysed by gamma-glutamyl hercynylcysteine S-oxide hydrolase: TBHG_03637.
Step 5: S-(Hercyn-2-yl)-L-cysteine S-oxide <=> Ergothioneine. S-(Hercyn-2-yl)-L-cysteine S-oxide + Reduced acceptor <=> Ergothioneine + Pyruvate + Ammonia + Acceptor (R11023, EC 4.4.1.36). Catalysed by hercynylcysteine S-oxide lyase: TBHG_03635.

Galactofuranan biosynthesis, decaprenyl phosphate + UDP-GlcNAc (+ dTDP-Rha/UDP-Galf) => GL-5 (module M00888, complete in this genome):
Step 1: Decaprenol phosphate + UDP-N-acetyl-D-glucosamine <=> GlcNAc-pyrophosphoryldecaprenol. UDP-N-acetyl-D-glucosamine + Decaprenol phosphate <=> UMP + GlcNAc-pyrophosphoryldecaprenol (R12075, EC 2.7.8.35). Catalysed by UDP-GlcNAc:undecaprenyl-phosphate/decaprenyl-phosphate GlcNAc-1-phosphate transferase: TBHG_01287.
Step 2: GlcNAc-pyrophosphoryldecaprenol + dTDP-L-rhamnose <=> Rhamnosyl-N-acetyl-glucosaminyl-decaprenyl diphosphate. dTDP-L-rhamnose + GlcNAc-pyrophosphoryldecaprenol <=> dTDP + Rhamnosyl-N-acetyl-glucosaminyl-decaprenyl diphosphate (R12077, EC 2.4.1.289). Catalysed by N-acetylglucosaminyl-diphospho-decaprenol L-rhamnosyltransferase: TBHG_03201.
Step 3: Rhamnosyl-N-acetyl-glucosaminyl-decaprenyl diphosphate + UDP-alpha-D-galactofuranose <=> Glycolipid 3. UDP-alpha-D-galactofuranose + Rhamnosyl-N-acetyl-glucosaminyl-decaprenyl diphosphate <=> UDP + Glycolipid 3 (R12078, EC 2.4.1.287). Catalysed by rhamnopyranosyl-N-acetylglucosaminyl-diphospho-decaprenol beta-1,3/1,4-galactofuranosyltransferase: TBHG_03720.
Step 4: Glycolipid 3 <=> Glycolipid 4. UDP-alpha-D-galactofuranose + Glycolipid 3 <=> UDP + Glycolipid 4 (R12079, EC 2.4.1.287). Catalysed by rhamnopyranosyl-N-acetylglucosaminyl-diphospho-decaprenol beta-1,3/1,4-galactofuranosyltransferase: TBHG_03720.
Step 5: Glycolipid 4 <=> Glycolipid 5. UDP-alpha-D-galactofuranose + Glycolipid 4 <=> UDP + Glycolipid 5 (R12080, EC 2.4.1.288). Catalysed by galactofuranosylgalactofuranosylrhamnosyl-N-acetylglucosaminyl-diphospho-decaprenol beta-1,5/1,6-galactofuranosyltransferase: TBHG_03746.

GABA (gamma-Aminobutyrate) shunt (module M00027, complete in this genome):
Step 1: L-Glutamate <=> 4-Aminobutanoate. L-Glutamate <=> 4-Aminobutanoate + CO2 (R00261, EC 4.1.1.15). Catalysed by glutamate decarboxylase: TBHG_03365.
Step 2: 4-Aminobutanoate <=> Succinate semialdehyde. 4-Aminobutanoate + 2-Oxoglutarate <=> Succinate semialdehyde + L-Glutamate (R01648, EC 2.6.1.19). Catalysed by 4-aminobutyrate aminotransferase / (S)-3-amino-2-methylpropionate transaminase / 5-aminovalerate transaminase: TBHG_02525.
Step 3: Succinate semialdehyde <=> Succinate. Succinate semialdehyde + NAD+ + H2O <=> Succinate + NADH + H+ (R00713, EC 1.2.1.16). Catalysed by succinate-semialdehyde dehydrogenase / glutarate-semialdehyde dehydrogenase: TBHG_00234, TBHG_01688. Alternatively: Succinate semialdehyde + NADP+ + H2O <=> Succinate + NADPH + H+ (R00714, EC 1.2.1.16, 1.2.1.79). Catalysed by succinate-semialdehyde dehydrogenase / glutarate-semialdehyde dehydrogenase: TBHG_00234, TBHG_01688.

Adenine ribonucleotide biosynthesis, IMP => ADP,ATP (module M00049, complete in this genome):
Step 1: IMP <=> N6-(1,2-Dicarboxyethyl)-AMP. GTP + IMP + L-Aspartate <=> GDP + Orthophosphate + N6-(1,2-Dicarboxyethyl)-AMP (R01135, EC 6.3.4.4). Catalysed by adenylosuccinate synthase: TBHG_00352.
Step 2: N6-(1,2-Dicarboxyethyl)-AMP <=> AMP. N6-(1,2-Dicarboxyethyl)-AMP <=> Fumarate + AMP (R01083, EC 4.3.2.2). Catalysed by adenylosuccinate lyase: TBHG_00769.
Step 3: AMP <=> ADP. ATP + AMP <=> 2 ADP (R00127, EC 2.7.4.3). Catalysed by adenylate kinase: TBHG_00727.
Step 4: ADP <=> ATP. ATP + NDP <=> ADP + Nucleoside triphosphate (R00331, EC 2.7.4.6). Catalysed by nucleoside-diphosphate kinase: TBHG_02386.

Assimilatory sulfate reduction, sulfate => H2S (module M00176, complete in this genome):
Step 1: Sulfate <=> Adenylyl sulfate. ATP + Sulfate <=> Diphosphate + Adenylyl sulfate (R00529, EC 2.7.7.4). Catalysed by bifunctional enzyme CysN/CysC: TBHG_01270; sulfate adenylyltransferase subunit 2: TBHG_01269.
Step 2: Adenylyl sulfate <=> 3'-Phosphoadenylyl sulfate. ATP + Adenylyl sulfate <=> ADP + 3'-Phosphoadenylyl sulfate (R00509, EC 2.7.1.25). Catalysed by bifunctional enzyme CysN/CysC: TBHG_01270.
Step 3: 3'-Phosphoadenylyl sulfate <=> Sulfite. Thioredoxin + 3'-Phosphoadenylyl sulfate <=> Thioredoxin disulfide + Sulfite + Adenosine 3',5'-bisphosphate (R02021, EC 1.8.4.8). Catalysed by phosphoadenosine phosphosulfate reductase: TBHG_02330.
Step 4: Sulfite <=> Hydrogen sulfide. Hydrogen sulfide + 6 Oxidized ferredoxin + 3 H2O <=> Sulfite + 6 Reduced ferredoxin + 6 H+ (R00859, EC 1.8.7.1). Catalysed by sulfite reductase (ferredoxin): TBHG_02329.

UDP-Glc biosynthesis, Glc => UDP-Glc (module M00549, complete in this genome):
Step 1: alpha-D-Glucose <=> alpha-D-Glucose 6-phosphate. Reaction R01786 (TBHG_03907), as in step 1 of module M00001. Alternatively: Reaction R02189 (TBHG_02638), as in step 1 of module M00001.
Step 2: alpha-D-Glucose 6-phosphate <=> D-Glucose 1-phosphate. D-Glucose 1-phosphate <=> alpha-D-Glucose 6-phosphate (R00959, EC 5.4.2.2). Catalysed by phosphoglucomutase: TBHG_02998.
Step 3: D-Glucose 1-phosphate <=> UDP-glucose. UTP + D-Glucose 1-phosphate <=> Diphosphate + UDP-glucose (R00289, EC 2.7.7.9). Catalysed by UTP--glucose-1-phosphate uridylyltransferase: TBHG_00977.

Glycine cleavage system (module M00621, complete in this genome):
Step 1: Glycine + Lipoylprotein <=> [Protein]-S8-aminomethyldihydrolipoyllysine + CO2 (R03425, EC 1.4.4.2). Catalysed by glycine cleavage system P protein (glycine dehydrogenase): TBHG_01788.
Step 2: [Protein]-S8-aminomethyldihydrolipoyllysine + Tetrahydrofolate <=> Dihydrolipoylprotein + 5,10-Methylenetetrahydrofolate + Ammonia (R04125, EC 2.1.2.10). Catalysed by glycine cleavage system T protein (aminomethyltransferase): TBHG_02163.
Step 3: Dihydrolipoylprotein <=> Lipoylprotein. Dihydrolipoylprotein + NAD+ <=> Lipoylprotein + NADH + H+ (R03815, EC 1.8.1.4). Catalysed by dihydrolipoyl dehydrogenase: TBHG_00459.
Step 4: From the substrate of step 2: Glycine + Tetrahydrofolate <=> Ammonia + 5,10-Methylenetetrahydrofolate. Glycine + Tetrahydrofolate + NAD+ <=> 5,10-Methylenetetrahydrofolate + Ammonia + CO2 + NADH + H+ (R01221, EC 1.4.1.27). Catalysed by glycine cleavage system P protein (glycine dehydrogenase): TBHG_01788; dihydrolipoyl dehydrogenase: TBHG_00459; glycine cleavage system T protein (aminomethyltransferase): TBHG_02163; glycine cleavage system H protein: TBHG_01783.

Leucine biosynthesis, 2-oxoisovalerate => 2-oxoisocaproate (module M00432, complete in this genome):
Step 1: 3-Methyl-2-oxobutanoic acid + Acetyl-CoA <=> alpha-Isopropylmalate. alpha-Isopropylmalate + CoA <=> Acetyl-CoA + 3-Methyl-2-oxobutanoic acid + H2O (R01213, EC 2.3.3.13). Catalysed by 2-isopropylmalate synthase: TBHG_03646.
Step 2: alpha-Isopropylmalate => (2R,3S)-3-Isopropylmalate. alpha-Isopropylmalate <=> 2-Isopropylmaleate + H2O (R03968, EC 4.2.1.33). Catalysed by 3-isopropylmalate/(R)-2-methylmalate dehydratase large subunit: TBHG_02918; 3-isopropylmalate/(R)-2-methylmalate dehydratase small subunit: TBHG_02917. Then: (2R,3S)-3-Isopropylmalate <=> 2-Isopropylmaleate + H2O (R04001, EC 4.2.1.33). Catalysed by 3-isopropylmalate/(R)-2-methylmalate dehydratase large subunit: TBHG_02918; 3-isopropylmalate/(R)-2-methylmalate dehydratase small subunit: TBHG_02917.
Step 3: (2R,3S)-3-Isopropylmalate <=> 4-Methyl-2-oxopentanoate. (2R,3S)-3-Isopropylmalate + NAD+ <=> (2S)-2-Isopropyl-3-oxosuccinate + NADH + H+ (R04426, EC 1.1.1.85). Catalysed by 3-isopropylmalate dehydrogenase: TBHG_02925. Then: 4-Methyl-2-oxopentanoate + CO2 <=> (2S)-2-Isopropyl-3-oxosuccinate (R01652). Non-enzymatic.

dTDP-L-Rha biosynthesis, Glc-1P => dTDP-L-Rha (module M00793, complete in this genome):
Step 1: D-Glucose 1-phosphate <=> dTDP-glucose. dTTP + D-Glucose 1-phosphate <=> Diphosphate + dTDP-glucose (R02328, EC 2.7.7.24). Catalysed by glucose-1-phosphate thymidylyltransferase: TBHG_00329.
Step 2: dTDP-glucose <=> dTDP-4-oxo-6-deoxy-D-glucose. dTDP-glucose <=> dTDP-4-oxo-6-deoxy-D-glucose + H2O (R06513, EC 4.2.1.46). Catalysed by dTDP-glucose 4,6-dehydratase: TBHG_03396, TBHG_03722.
Step 3: dTDP-4-oxo-6-deoxy-D-glucose <=> dTDP-4-dehydro-beta-L-rhamnose (R06514, EC 5.1.3.13). Catalysed by dTDP-4-dehydrorhamnose 3,5-epimerase: TBHG_03397.
Step 4: dTDP-4-dehydro-beta-L-rhamnose <=> dTDP-L-rhamnose. dTDP-L-rhamnose + NADP+ <=> dTDP-4-dehydro-beta-L-rhamnose + NADPH + H+ (R02777, EC 1.1.1.133). Catalysed by dTDP-4-dehydrorhamnose reductase: TBHG_03202.

Glycogen biosynthesis, glucose-1P => glycogen/starch (module M00854, complete in this genome):
Step 1: D-Glucose 1-phosphate <=> UDP-glucose. Reaction R00289 (TBHG_00977), as in step 3 of module M00549.
Step 2: UDP-glucose <=> Amylose. UDP-glucose + Amylose <=> UDP + Amylose (R00292, EC 2.4.1.11). Catalysed by glycogen synthase: TBHG_02961.
Step 3: From the substrate of step 1: D-Glucose 1-phosphate <=> ADP-glucose. ATP + D-Glucose 1-phosphate <=> Diphosphate + ADP-glucose (R00948, EC 2.7.7.27). Catalysed by glucose-1-phosphate adenylyltransferase: TBHG_01196.
Step 4: ADP-glucose <=> Amylose. Reaction R02421. No gene is listed for this step.
Step 5: Amylose <=> Starch (R02110, EC 2.4.1.18). Catalysed by 1,4-alpha-glucan branching enzyme: TBHG_01313; 1,4-alpha-glucan branching enzyme: TBHG_02960.

Lipoic acid biosynthesis, plants and bacteria, octanoyl-ACP => dihydrolipoyl-E2/H (module M00881, complete in this genome):
Step 1: Octanoyl-[acp] <=> [Lipoyl-carrier protein E2]-N6-octanoyl-L-lysine. Octanoyl-[acp] + Lipoyl-carrier protein E2 <=> [Lipoyl-carrier protein E2]-N6-octanoyl-L-lysine + Acyl-carrier protein (R12427, EC 2.3.1.181). Catalysed by lipoyl(octanoyl) transferase: TBHG_02169.
Step 2: [Lipoyl-carrier protein E2]-N6-octanoyl-L-lysine <=> Enzyme N6-(dihydrolipoyl)lysine. [Lipoyl-carrier protein E2]-N6-octanoyl-L-lysine + [Fe-S] cluster scaffold protein carrying a [4Fe-4S]2+ cluster + 2 S-Adenosyl-L-methionine + 2 Reduced [2Fe-2S] ferredoxin + 8 H+ <=> Enzyme N6-(dihydrolipoyl)lysine + [Fe-S] cluster scaffold protein + 2 Hydrogen sulfide + 4 Fe2+ + 2 L-Methionine + 2 5'-Deoxyadenosine + 2 Oxidized [2Fe-2S] ferredoxin (R12423, EC 2.8.1.8). Catalysed by lipoyl synthase: TBHG_02170.
Step 3: From the substrate of step 1: Octanoyl-[acp] <=> [Glycine cleavage system H]-N6-octanoyl-L-lysine. Octanoyl-[acp] + Glycine cleavage system H <=> [Glycine cleavage system H]-N6-octanoyl-L-lysine + Acyl-carrier protein (R12428, EC 2.3.1.181). Catalysed by lipoyl(octanoyl) transferase: TBHG_02169.
Step 4: [Glycine cleavage system H]-N6-octanoyl-L-lysine <=> Dihydrolipoylprotein. [Glycine cleavage system H]-N6-octanoyl-L-lysine + [Fe-S] cluster scaffold protein carrying a [4Fe-4S]2+ cluster + 2 S-Adenosyl-L-methionine + 2 Reduced [2Fe-2S] ferredoxin + 8 H+ <=> Dihydrolipoylprotein + [Fe-S] cluster scaffold protein + 2 Hydrogen sulfide + 4 Fe2+ + 2 L-Methionine + 2 5'-Deoxyadenosine + 2 Oxidized [2Fe-2S] ferredoxin (R12424, EC 2.8.1.8). Catalysed by lipoyl synthase: TBHG_02170.

Proline metabolism (module M00972, complete in this genome):
Step 1: L-Ornithine <=> L-Glutamate 5-semialdehyde. L-Ornithine + 2-Oxoglutarate <=> L-Glutamate 5-semialdehyde + L-Glutamate (R00667, EC 2.6.1.13). Catalysed by ornithine--oxo-acid transaminase: TBHG_02260.
Step 2: L-Glutamate 5-semialdehyde <=> (S)-1-Pyrroline-5-carboxylate. L-Glutamate 5-semialdehyde <=> (S)-1-Pyrroline-5-carboxylate + H2O (R03314). Non-enzymatic.
Step 3: (S)-1-Pyrroline-5-carboxylate <=> L-Proline. L-Proline + NAD+ <=> (S)-1-Pyrroline-5-carboxylate + NADH + H+ (R01248, EC 1.5.1.2). Catalysed by pyrroline-5-carboxylate reductase: TBHG_00499. Alternatively: L-Proline + NADP+ <=> (S)-1-Pyrroline-5-carboxylate + NADPH + H+ (R01251, EC 1.5.1.2). Catalysed by pyrroline-5-carboxylate reductase: TBHG_00499.
Step 4: L-Proline <=> (S)-1-Pyrroline-5-carboxylate. L-Proline + Quinone <=> (S)-1-Pyrroline-5-carboxylate + Hydroquinone (R01253, EC 1.5.5.2). Catalysed by proline dehydrogenase: TBHG_01171.

Serine biosynthesis, glycerate-3P => serine (module M00020, complete in this genome):
Step 1: 3-Phospho-D-glycerate <=> 3-Phosphonooxypyruvate. 3-Phospho-D-glycerate + NAD+ <=> 3-Phosphonooxypyruvate + NADH + H+ (R01513, EC 1.1.1.95). Catalysed by D-3-phosphoglycerate dehydrogenase / 2-oxoglutarate reductase: TBHG_00722, TBHG_02926.
Step 2: 3-Phosphonooxypyruvate <=> O-Phospho-L-serine. O-Phospho-L-serine + 2-Oxoglutarate <=> 3-Phosphonooxypyruvate + L-Glutamate (R04173, EC 2.6.1.52). Catalysed by phosphoserine aminotransferase: TBHG_00872.
Step 3: O-Phospho-L-serine <=> L-Serine. O-Phospho-L-serine + H2O <=> L-Serine + Orthophosphate (R00582, EC 3.1.3.3). Catalysed by phosphoserine phosphatase: TBHG_02971.

C10-C20 isoprenoid biosynthesis, bacteria (module M00364, complete in this genome):
Step 1: Dimethylallyl diphosphate + Isopentenyl diphosphate <=> Geranyl diphosphate. Dimethylallyl diphosphate + Isopentenyl diphosphate <=> Diphosphate + Geranyl diphosphate (R01658, EC 2.5.1.1). Catalysed by geranylgeranyl diphosphate synthase, type I: TBHG_02125, TBHG_03319, TBHG_03335.
Step 2: Geranyl diphosphate + Isopentenyl diphosphate <=> trans,trans-Farnesyl diphosphate. Geranyl diphosphate + Isopentenyl diphosphate <=> Diphosphate + trans,trans-Farnesyl diphosphate (R02003, EC 2.5.1.10). Catalysed by geranylgeranyl diphosphate synthase, type I: TBHG_02125, TBHG_03319, TBHG_03335.
Step 3: trans,trans-Farnesyl diphosphate + Isopentenyl diphosphate <=> Geranylgeranyl diphosphate. trans,trans-Farnesyl diphosphate + Isopentenyl diphosphate <=> Diphosphate + Geranylgeranyl diphosphate (R02061, EC 2.5.1.29). Catalysed by geranylgeranyl diphosphate synthase, type I: TBHG_02125, TBHG_03319, TBHG_03335.

Proline biosynthesis, glutamate => proline (module M00015, complete in this genome):
Step 1: L-Glutamate <=> L-Glutamyl 5-phosphate. ATP + L-Glutamate <=> ADP + L-Glutamyl 5-phosphate (R00239, EC 2.7.2.11). Catalysed by glutamate 5-kinase: TBHG_02380.
Step 2: L-Glutamyl 5-phosphate <=> L-Glutamate 5-semialdehyde. L-Glutamate 5-semialdehyde + Orthophosphate + NADP+ <=> L-Glutamyl 5-phosphate + NADPH + H+ (R03313, EC 1.2.1.41). Catalysed by glutamate-5-semialdehyde dehydrogenase: TBHG_02366.
Step 3: L-Glutamate 5-semialdehyde <=> (S)-1-Pyrroline-5-carboxylate. L-Glutamate 5-semialdehyde <=> (S)-1-Pyrroline-5-carboxylate + H2O (R03314). Non-enzymatic.
Step 4: (S)-1-Pyrroline-5-carboxylate <=> L-Proline. Reaction R01251 (TBHG_00499), as in step 3 of module M00972.

Acylglycerol degradation (module M00098, complete in this genome):
Step 1: Triacylglycerol <=> 1,2-Diacyl-sn-glycerol. Triacylglycerol + H2O <=> 1,2-Diacyl-sn-glycerol + Fatty acid (R02250, EC 3.1.1.3). Catalysed by triacylglycerol lipase: TBHG_03027.
Step 2: 1,2-Diacyl-sn-glycerol <=> 1-Acylglycerol. 1,2-Diacyl-sn-glycerol + H2O <=> 1-Acylglycerol + Fatty acid (R02687, EC 3.1.1.3). Catalysed by triacylglycerol lipase: TBHG_03027.
Step 3: 1-Acylglycerol <=> Glycerol. 1-Acylglycerol + H2O <=> Glycerol + Fatty acid (R01351, EC 3.1.1.23). Catalysed by acylglycerol lipase: TBHG_00183.
